One subsystem of AGORA2 Campylobacter jejuni subsp jejuni 1798, a genome-scale metabolic model of Campylobacter jejuni subsp jejuni 1798, version 2.01: 4 reactions and 5 genes.

- Formate + NAD+ => CO2 + NADH in the cytosol. Formate Dehydrogenase (EC 1.2.1.2), encoded by CJE75_RS00685. Rhea 15988; KEGG R00519; MetaNetX MNXR99475.
- glycolate + O2 => glyoxylate + Hydrogen peroxide in the cytosol. Glycolate oxidase (EC 1.1.3.15), encoded by CJE75_RS06630. Rhea 25314; KEGG R00475; MetaNetX MNXR100338.
- CoA + glyoxylate + NADP+ <=> NADPH + oxalyl-CoA in the cytosol. Glyoxylate:NADP+ oxidoreductase (CoA-oxalylating), encoded by WP_002855401.1 or WP_002855343.1 or WP_002803271.1.
- O2 + (S)-2-Hydroxy acid <=> 2-Oxocarboxylate + Hydrogen peroxide in the cytosol. (S)-2-Hydroxy-acid:oxygen 2-oxidoreductase, encoded by CJE75_RS06630.

Subsystem: Glyoxylate and dicarboxylate metabolism